Arginine and proline metabolism in Klebsiella pneumoniae (metagenomic species pangenome msp_0030)
Subsystem of Gut microbiome atlas model msp_0030, a genome-scale metabolic model of Klebsiella pneumoniae (metagenomic species pangenome msp_0030). It holds 28 reactions.
The model file names no subsystems; reactions are grouped by the subsystem or pathway that their identifiers have in BiGG, VMH, KEGG or MetaCyc, so a group may be only a fragment of its pathway.

reaction | equation | compartment | EC | gene rule | PMID
rxn00394: L-Arginine amidinohydrolase | H2O + L-Arginine → Ornithine + Urea | cytosol | 3.5.3.1 | - | -
rxn00470: L-Ornithine carboxy-lyase | Ornithine + H+ → CO2 + Putrescine | cytosol | 4.1.1.17 | - | -
rxn00855: Acetyl-CoA:alkane-alpha,omega-diamine N-acetyltransferase | Acetyl-CoA + Putrescine → CoA + H+ + N-Acetylputrescine | cytosol | 2.3.1.57 | - | -
rxn00471: L-Ornithine ammonia-lyase(cyclizing) | Ornithine → NH3 + H+ + L-Proline | cytosol | 4.3.1.12 | - | -
rxn00929: L-Proline:NAD+ 5-oxidoreductase | NAD + L-Proline ⇌ NADH + H+ + 1-Pyrroline-5-carboxylate | cytosol | 1.5.1.2 | - | -
rxn00931: L-Proline:NADP+ 5-oxidoreductase | NADP + L-Proline ⇌ NADPH + H+ + 1-Pyrroline-5-carboxylate | cytosol | 1.5.1.2 | - | -
rxn01019: Carbamoyl-phosphate:L-ornithine carbamoyltransferase | Ornithine + Carbamoylphosphate → Phosphate + 2 H+ + Citrulline | cytosol | 2.1.3.3 | - | -
rxn14058: L-Arginine,NADPH:oxygen oxidoreductase (nitric-oxide-forming) | 3 NADPH + 4 O2 + 2 L-Arginine + 3 H+ ⇌ 4 H2O + 3 NADP + 2 Citrulline + 2 NO | cytosol | 1.14.13.39 | - | -
rxn01636: N2-Acetyl-L-ornithine:L-glutamate N-acetyltransferase | L-Glutamate + N-Acetylornithine ⇌ Ornithine + N-Acetyl-L-glutamate | cytosol | 2.3.1.35 | - | -
rxn01917: ATP:N-acetyl-L-glutamate 5-phosphotransferase | ATP + H+ + N-Acetyl-L-glutamate ⇌ ADP + n-acetylglutamyl-phosphate | cytosol | 2.7.2.8 | - | -
rxn02465: N-Acetyl-L-glutamate-5-semialdehyde:NADP+ 5-oxidoreductase | NADP + Phosphate + 2-Acetamido-5-oxopentanoate ⇌ NADPH + n-acetylglutamyl-phosphate | cytosol | 1.2.1.38 | - | -
rxn00405: L-Arginine carboxy-lyase | L-Arginine + H+ → CO2 + Agmatine | cytosol | 4.1.1.19 | - | -
rxn00858: Agmatine amidinohydrolase | H2O + Agmatine → Urea + Putrescine | cytosol | 3.5.3.11 | - | -
rxn01029: Agmatine iminohydrolase | H2O + Agmatine → NH3 + N-Carbamoylputrescine | cytosol | 3.5.3.12 | - | -
rxn00853: N-Carbamoylputrescine amidohydrolase | H2O + 2 H+ + N-Carbamoylputrescine → CO2 + NH3 + Putrescine | cytosol | 3.5.1.53 | - | -
rxn01459: 4-Aminobutyraldehyde:NAD+ oxidoreductase | H2O + NADP + 4-Aminobutanal → NADPH + 2 H+ + GABA | cytosol | 1.2.1.3 | - | -
rxn01463: L-Histidine:4-aminobutanoate ligase (AMP-forming) | ATP + L-Histidine + GABA → PPi + AMP + Homocarnosine | cytosol | 6.3.2.11 | - | -
rxn01637: N2-Acetyl-L-ornithine:2-oxoglutarate aminotransferase | 2-Oxoglutarate + N-Acetylornithine ⇌ L-Glutamate + 2-Acetamido-5-oxopentanoate | cytosol | 2.6.1.11 | - | -
rxn00179: ATP:L-glutamate 5-phosphotransferase | ATP + L-Glutamate + H+ ⇌ ADP + L-Glutamyl 5-phosphate | cytosol | 2.7.2.11 | - | -
rxn02373: L-Glutamate-5-semialdehyde:NADP+ 5-oxidoreductase (phosphorylationg) | NADP + Phosphate + L-Glutamate5-semialdehyde ⇌ NADPH + L-Glutamyl 5-phosphate | cytosol | 1.2.1.41 | - | -
rxn00192: Acetyl-CoA:L-glutamate N-acetyltransferase | Acetyl-CoA + L-Glutamate → CoA + H+ + N-Acetyl-L-glutamate | cytosol | 2.3.1.1 | - | -
rxn01851: 4-aminobutanal:NAD+ 1-oxidoreductase | H2O + NAD + 4-Aminobutanal → NADH + 2 H+ + GABA | cytosol | 1.2.1.19, 1.2.1.3 | - | -
rxn02090: Creatinine iminohydrolase | H2O + H+ + Creatinine → NH3 + N-Methylhydantoin | cytosol | 3.5.4.21 | - | -
rxn02275: 4-Guanidinobutanamide amidohydrolase | H2O + 4-Guanidinobutanamide → NH3 + 4-Guanidinobutanoate | cytosol | 3.5.1.4 | - | -
rxn02356: trans-4-Hydroxy-L-proline:NAD+ 5-oxidoreductase | NAD + trans-4-Hydroxy-L-proline ⇌ NADH + H+ + 3-Hydroxy-L-1-pyrroline-5-carboxylate | cytosol | 1.5.1.2, 1.5.1.12 | - | -
rxn02358: trans-4-Hydroxy-L-proline:NADP+ 5-oxidoreductase | NADP + trans-4-Hydroxy-L-proline ⇌ NADPH + H+ + 3-Hydroxy-L-1-pyrroline-5-carboxylate | cytosol | 1.5.1.2, 1.5.1.12 | - | -
rxn03423: N4-Acetylaminobutanal:NAD+ oxidoreductase | H2O + NAD + N4-Acetylaminobutanal → NADH + 2 H+ + 4-Acetamidobutanoate | cytosol | 1.2.1.3 | - | -
rxn14372: carbamoyl-phosphate:N2-succinyl-L-ornithine carbamoyltransferase | Carbamoylphosphate + N2-Succinyl-L-ornithine ⇌ Phosphate + N-Succinyl-L-citrulline | cytosol | 2.1.3.11 | - | -